A KEGG organism pathway
Organism: Lactococcus cremoris subsp. cremoris KW2 (Prokaryotes > Bacteria > Bacilli > Lactococcus) (part 1 of 2)
Projected from a reference pathway through KEGG orthologs, so not all of it need apply to this organism.

Reaction sequence 1:
1. Pyruvate <=> (S)-2-Acetolactate. (S)-2-Acetolactate + CO2 <=> 2 Pyruvate (R00226, EC 2.2.1.6). Catalysed by acetolactate synthase I/II/III large subunit: alsS (kw2_1155), ilvB (kw2_1186); acetolactate synthase I/III small subunit: ilvN (kw2_1187).
2. (S)-2-Acetolactate <=> 3-Hydroxy-3-methyl-2-oxobutanoic acid (R05071, EC 1.1.1.86). Catalysed by ketol-acid reductoisomerase: ilvC (kw2_1188).
3. 3-Hydroxy-3-methyl-2-oxobutanoic acid <=> (R)-2,3-Dihydroxy-3-methylbutanoate. (R)-2,3-Dihydroxy-3-methylbutanoate + NADP+ <=> 3-Hydroxy-3-methyl-2-oxobutanoic acid + NADPH + H+ (R04440, EC 1.1.1.86). Catalysed by ketol-acid reductoisomerase: ilvC.
- Alternative to steps 2-3: (S)-2-Acetolactate => (R)-2,3-Dihydroxy-3-methylbutanoate. (R)-2,3-Dihydroxy-3-methylbutanoate + NADP+ <=> (S)-2-Acetolactate + NADPH + H+ (R04439, EC 1.1.1.86). Catalysed by ketol-acid reductoisomerase: ilvC.
4. (R)-2,3-Dihydroxy-3-methylbutanoate <=> 3-Methyl-2-oxobutanoic acid. (R)-2,3-Dihydroxy-3-methylbutanoate <=> 3-Methyl-2-oxobutanoic acid + H2O (R04441, EC 4.2.1.9). Catalysed by dihydroxy-acid dehydratase: ilvD (kw2_1185).
5. 3-Methyl-2-oxobutanoic acid <=> L-Valine. L-Valine + 2-Oxoglutarate <=> 3-Methyl-2-oxobutanoic acid + L-Glutamate (R01214, EC 2.6.1.42). Catalysed by branched-chain amino acid aminotransferase: ilvE (kw2_1248).
6. New starting compound: 2-Oxobutanoate <=> (S)-2-Aceto-2-hydroxybutanoate. Pyruvate + 2-Oxobutanoate <=> (S)-2-Aceto-2-hydroxybutanoate + CO2 (R08648, EC 2.2.1.6). Catalysed by acetolactate synthase I/II/III large subunit: alsS, ilvB; acetolactate synthase I/III small subunit: ilvN.
7. (S)-2-Aceto-2-hydroxybutanoate <=> (R)-3-Hydroxy-3-methyl-2-oxopentanoate (R05069, EC 1.1.1.86). Catalysed by ketol-acid reductoisomerase: ilvC.
8. (R)-3-Hydroxy-3-methyl-2-oxopentanoate <=> (R)-2,3-Dihydroxy-3-methylpentanoate. (R)-2,3-Dihydroxy-3-methylpentanoate + NADP+ <=> (R)-3-Hydroxy-3-methyl-2-oxopentanoate + NADPH + H+ (R05068, EC 1.1.1.86). Catalysed by ketol-acid reductoisomerase: ilvC.
9. (R)-2,3-Dihydroxy-3-methylpentanoate <=> (S)-3-Methyl-2-oxopentanoic acid. (R)-2,3-Dihydroxy-3-methylpentanoate <=> (S)-3-Methyl-2-oxopentanoic acid + H2O (R05070, EC 4.2.1.9). Catalysed by dihydroxy-acid dehydratase: ilvD.
10. (S)-3-Methyl-2-oxopentanoic acid <=> L-Isoleucine. L-Isoleucine + 2-Oxoglutarate <=> (S)-3-Methyl-2-oxopentanoic acid + L-Glutamate (R02199, EC 2.6.1.42). Catalysed by branched-chain amino acid aminotransferase: ilvE.

Reaction sequence 2:
1. 5-Phospho-alpha-D-ribose 1-diphosphate <=> 1-(5-Phospho-D-ribosyl)-ATP. 1-(5-Phospho-D-ribosyl)-ATP + Diphosphate <=> ATP + 5-Phospho-alpha-D-ribose 1-diphosphate (R01071, EC 2.4.2.17). Catalysed by ATP phosphoribosyltransferase: hisG (kw2_1169); ATP phosphoribosyltransferase regulatory subunit: hisZ (kw2_1168).
2. 1-(5-Phospho-D-ribosyl)-ATP <=> Phosphoribosyl-AMP. 1-(5-Phospho-D-ribosyl)-ATP + H2O <=> Phosphoribosyl-AMP + Diphosphate (R04035, EC 3.6.1.31). Catalysed by phosphoribosyl-AMP cyclohydrolase / phosphoribosyl-ATP pyrophosphohydrolase: hisIE (kw2_1176).
3. Phosphoribosyl-AMP <=> 5-(5-Phospho-D-ribosylaminoformimino)-1-(5-phosphoribosyl)-imidazole-4-carboxamide. Phosphoribosyl-AMP + H2O <=> 5-(5-Phospho-D-ribosylaminoformimino)-1-(5-phosphoribosyl)-imidazole-4-carboxamide (R04037, EC 3.5.4.19). Catalysed by phosphoribosyl-AMP cyclohydrolase / phosphoribosyl-ATP pyrophosphohydrolase: hisIE.
4. 5-(5-Phospho-D-ribosylaminoformimino)-1-(5-phosphoribosyl)-imidazole-4-carboxamide <=> N-(5'-Phospho-D-1'-ribulosylformimino)-5-amino-1-(5''-phospho-D-ribosyl)-4-imidazolecarboxamide (R04640, EC 5.3.1.16). Catalysed by phosphoribosylformimino-5-aminoimidazole carboxamide ribotide isomerase: hisA (kw2_1174).
5. N-(5'-Phospho-D-1'-ribulosylformimino)-5-amino-1-(5''-phospho-D-ribosyl)-4-imidazolecarboxamide <=> D-erythro-1-(Imidazol-4-yl)glycerol 3-phosphate. N-(5'-Phospho-D-1'-ribulosylformimino)-5-amino-1-(5''-phospho-D-ribosyl)-4-imidazolecarboxamide + L-Glutamine <=> D-erythro-1-(Imidazol-4-yl)glycerol 3-phosphate + 1-(5'-Phosphoribosyl)-5-amino-4-imidazolecarboxamide + L-Glutamate (R04558, EC 4.3.2.10). Catalysed by imidazole glycerol-phosphate synthase subunit HisF: hisF (kw2_1175); imidazole glycerol-phosphate synthase subunit HisH: hisH (kw2_1173).
6. D-erythro-1-(Imidazol-4-yl)glycerol 3-phosphate <=> 3-(Imidazol-4-yl)-2-oxopropyl phosphate. D-erythro-1-(Imidazol-4-yl)glycerol 3-phosphate <=> 3-(Imidazol-4-yl)-2-oxopropyl phosphate + H2O (R03457, EC 4.2.1.19). Catalysed by imidazoleglycerol-phosphate dehydratase: kw2_1171.
7. 3-(Imidazol-4-yl)-2-oxopropyl phosphate <=> L-Histidinol phosphate. L-Histidinol phosphate + 2-Oxoglutarate <=> 3-(Imidazol-4-yl)-2-oxopropyl phosphate + L-Glutamate (R03243, EC 2.6.1.9). Catalysed by histidinol-phosphate aminotransferase: hisC (kw2_1167).
8. L-Histidinol phosphate <=> L-Histidinol. L-Histidinol phosphate + H2O <=> L-Histidinol + Orthophosphate (R03013, EC 3.1.3.15). Catalysed by histidinol-phosphatase (PHP family): kw2_1177.
9. L-Histidinol <=> L-Histidinal. L-Histidinol + NAD+ <=> L-Histidinal + NADH + H+ (R03012, EC 1.1.1.23). Catalysed by histidinol dehydrogenase: hisD (kw2_1170).
10. L-Histidinal <=> L-Histidine. L-Histidinal + H2O + NAD+ <=> L-Histidine + NADH + H+ (R01163, EC 1.1.1.23). Catalysed by histidinol dehydrogenase: hisD.

Reaction sequence 3:
1. GTP <=> 2,5-Diamino-6-(5-phospho-D-ribosylamino)pyrimidin-4(3H)-one. GTP + 4 H2O <=> Formate + 2,5-Diamino-6-(5-phospho-D-ribosylamino)pyrimidin-4(3H)-one + 2 Orthophosphate (R00425, EC 3.5.4.25). Catalysed by 3,4-dihydroxy 2-butanone 4-phosphate synthase / GTP cyclohydrolase II: kw2_0989.
2. 2,5-Diamino-6-(5-phospho-D-ribosylamino)pyrimidin-4(3H)-one <=> 5-Amino-6-(5'-phosphoribosylamino)uracil. 2,5-Diamino-6-(5-phospho-D-ribosylamino)pyrimidin-4(3H)-one + H2O <=> 5-Amino-6-(5'-phosphoribosylamino)uracil + Ammonia (R03459, EC 3.5.4.26). Catalysed by diaminohydroxyphosphoribosylaminopyrimidine deaminase / 5-amino-6-(5-phosphoribosylamino)uracil reductase: ribD (kw2_0987).
3. 5-Amino-6-(5'-phosphoribosylamino)uracil <=> 5-Amino-6-(5'-phospho-D-ribitylamino)uracil. 5-Amino-6-(5'-phospho-D-ribitylamino)uracil + NADP+ <=> 5-Amino-6-(5'-phosphoribosylamino)uracil + NADPH + H+ (R03458, EC 1.1.1.193). Catalysed by diaminohydroxyphosphoribosylaminopyrimidine deaminase / 5-amino-6-(5-phosphoribosylamino)uracil reductase: ribD.
4. 5-Amino-6-(5'-phospho-D-ribitylamino)uracil <=> 5-Amino-6-(1-D-ribitylamino)uracil. 5-Amino-6-(5'-phospho-D-ribitylamino)uracil + H2O <=> 5-Amino-6-(1-D-ribitylamino)uracil + Orthophosphate (R07280, EC 3.1.3.104). Catalysed by 5-amino-6-(5-phospho-D-ribitylamino)uracil phosphatase: kw2_1709.
5. New starting compound: D-Ribulose 5-phosphate <=> L-3,4-Dihydroxybutan-2-one 4-phosphate. D-Ribulose 5-phosphate <=> L-3,4-Dihydroxybutan-2-one 4-phosphate + Formate (R07281, EC 4.1.99.12). Catalysed by 3,4-dihydroxy 2-butanone 4-phosphate synthase / GTP cyclohydrolase II: kw2_0989.
6. 5-Amino-6-(1-D-ribitylamino)uracil + L-3,4-Dihydroxybutan-2-one 4-phosphate <=> 6,7-Dimethyl-8-(D-ribityl)lumazine. 5-Amino-6-(1-D-ribitylamino)uracil + L-3,4-Dihydroxybutan-2-one 4-phosphate <=> 6,7-Dimethyl-8-(D-ribityl)lumazine + 2 H2O + Orthophosphate (R04457, EC 2.5.1.78). Catalysed by 6,7-dimethyl-8-ribityllumazine synthase: ribH (kw2_0990).
7. 6,7-Dimethyl-8-(D-ribityl)lumazine <=> Riboflavin. 2 6,7-Dimethyl-8-(D-ribityl)lumazine <=> Riboflavin + 5-Amino-6-(1-D-ribitylamino)uracil (R00066, EC 2.5.1.9). Catalysed by riboflavin synthase: ribE (kw2_0988).
8. Riboflavin <=> FMN. ATP + Riboflavin <=> ADP + FMN (R00549, EC 2.7.1.26). Catalysed by riboflavin kinase / FMN adenylyltransferase: ribF (kw2_1074).
9. FMN <=> FAD. ATP + FMN <=> Diphosphate + FAD (R00161, EC 2.7.7.2). Catalysed by riboflavin kinase / FMN adenylyltransferase: ribF.

Reaction sequence 4:
1. Chorismate <=> Isochorismate (R01717, EC 5.4.4.2). Catalysed by menaquinone-specific isochorismate synthase: menF (kw2_0681).
2. Isochorismate <=> 2-Succinyl-5-enolpyruvyl-6-hydroxy-3-cyclohexene-1-carboxylate. Isochorismate + 2-Oxoglutarate <=> 2-Succinyl-5-enolpyruvyl-6-hydroxy-3-cyclohexene-1-carboxylate + CO2 (R08165, EC 2.2.1.9). Catalysed by 2-succinyl-5-enolpyruvyl-6-hydroxy-3-cyclohexene-1-carboxylate synthase: menD (kw2_0680), kw2_0910.
3. 2-Succinyl-5-enolpyruvyl-6-hydroxy-3-cyclohexene-1-carboxylate <=> (1R,6R)-6-Hydroxy-2-succinylcyclohexa-2,4-diene-1-carboxylate. 2-Succinyl-5-enolpyruvyl-6-hydroxy-3-cyclohexene-1-carboxylate <=> (1R,6R)-6-Hydroxy-2-succinylcyclohexa-2,4-diene-1-carboxylate + Pyruvate (R08166, EC 4.2.99.20). Catalysed by 2-succinyl-6-hydroxy-2,4-cyclohexadiene-1-carboxylate synthase: menH (kw2_0679).
4. (1R,6R)-6-Hydroxy-2-succinylcyclohexa-2,4-diene-1-carboxylate <=> 2-Succinylbenzoate. 2-Succinylbenzoate + H2O <=> (1R,6R)-6-Hydroxy-2-succinylcyclohexa-2,4-diene-1-carboxylate (R04031, EC 4.2.1.113). Catalysed by o-succinylbenzoate synthase: menC (kw2_0676).
5. 2-Succinylbenzoate <=> 2-Succinylbenzoyl-CoA. ATP + 2-Succinylbenzoate + CoA <=> AMP + Diphosphate + 2-Succinylbenzoyl-CoA (R04030, EC 6.2.1.26). Catalysed by o-succinylbenzoate---CoA ligase: menE (kw2_0677).
6. 2-Succinylbenzoyl-CoA <=> 1,4-Dihydroxy-2-naphthoyl-CoA. 2-Succinylbenzoyl-CoA <=> 1,4-Dihydroxy-2-naphthoyl-CoA + H2O (R07263, EC 4.1.3.36). Catalysed by naphthoate synthase: menB (kw2_0678).
7. 1,4-Dihydroxy-2-naphthoyl-CoA <=> 1,4-Dihydroxy-2-naphthoate. 1,4-Dihydroxy-2-naphthoyl-CoA + H2O <=> 1,4-Dihydroxy-2-naphthoate + CoA (R07262, EC 3.1.2.28). Catalysed by 1,4-dihydroxy-2-naphthoyl-CoA hydrolase: kw2_0675.
8. 1,4-Dihydroxy-2-naphthoate + all-trans-Polyprenyl diphosphate <=> Demethylmenaquinol. all-trans-Polyprenyl diphosphate + 1,4-Dihydroxy-2-naphthoate <=> Demethylmenaquinol + Diphosphate + CO2 (R10757, EC 2.5.1.74). Catalysed by 1,4-dihydroxy-2-naphthoate polyprenyltransferase: menA1 (kw2_0178).
9. Demethylmenaquinol <=> Menaquinol. Demethylmenaquinol + S-Adenosyl-L-methionine <=> Menaquinol + S-Adenosyl-L-homocysteine (R09736, EC 2.1.1.163). Catalysed by demethylmenaquinone methyltransferase / 2-methoxy-6-polyprenyl-1,4-benzoquinol methylase: menG (kw2_1636).

Reaction sequence 5:
1. Chorismate <=> Anthranilate. Chorismate + Ammonia <=> Anthranilate + Pyruvate + H2O (R00985, EC 4.1.3.27). Catalysed by anthranilate synthase component I: trpE (kw2_1412); anthranilate synthase component II: kw2_1411. Alternatively: Chorismate + L-Glutamine <=> Anthranilate + Pyruvate + L-Glutamate (R00986, EC 4.1.3.27). Catalysed by anthranilate synthase component I: trpE; anthranilate synthase component II: kw2_1411.
2. Anthranilate <=> N-(5-Phospho-D-ribosyl)anthranilate. N-(5-Phospho-D-ribosyl)anthranilate + Diphosphate <=> Anthranilate + 5-Phospho-alpha-D-ribose 1-diphosphate (R01073, EC 2.4.2.18). Catalysed by anthranilate phosphoribosyltransferase: trpD (kw2_1410).
3. N-(5-Phospho-D-ribosyl)anthranilate <=> 1-(2-Carboxyphenylamino)-1-deoxy-D-ribulose 5-phosphate (R03509, EC 5.3.1.24). Catalysed by phosphoribosylanthranilate isomerase: kw2_1404.
4. 1-(2-Carboxyphenylamino)-1-deoxy-D-ribulose 5-phosphate <=> Indoleglycerol phosphate. 1-(2-Carboxyphenylamino)-1-deoxy-D-ribulose 5-phosphate <=> Indoleglycerol phosphate + CO2 + H2O (R03508, EC 4.1.1.48). Catalysed by indole-3-glycerol phosphate synthase: kw2_1405.
5. Indoleglycerol phosphate <=> L-Tryptophan. L-Serine + Indoleglycerol phosphate <=> L-Tryptophan + D-Glyceraldehyde 3-phosphate + H2O (R02722, EC 4.2.1.20). Catalysed by tryptophan synthase alpha chain: trpA (kw2_1401); tryptophan synthase beta chain: trpB (kw2_1402).

Reaction sequence 6:
1. L-Aspartate <=> 4-Phospho-L-aspartate. ATP + L-Aspartate <=> ADP + 4-Phospho-L-aspartate (R00480, EC 2.7.2.4). Catalysed by aspartate kinase: kw2_0690.
2. 4-Phospho-L-aspartate <=> L-Aspartate 4-semialdehyde. L-Aspartate 4-semialdehyde + Orthophosphate + NADP+ <=> 4-Phospho-L-aspartate + NADPH + H+ (R02291, EC 1.2.1.11). Catalysed by aspartate-semialdehyde dehydrogenase: asd (kw2_1582).
3. L-Aspartate 4-semialdehyde <=> L-Homoserine. L-Homoserine + NAD+ <=> L-Aspartate 4-semialdehyde + NADH + H+ (R01773, EC 1.1.1.3). Catalysed by homoserine dehydrogenase: kw2_1109. Alternatively: L-Homoserine + NADP+ <=> L-Aspartate 4-semialdehyde + NADPH + H+ (R01775, EC 1.1.1.3). Catalysed by homoserine dehydrogenase: kw2_1109.
4. L-Homoserine <=> O-Phospho-L-homoserine. ATP + L-Homoserine <=> ADP + O-Phospho-L-homoserine (R01771, EC 2.7.1.39). Catalysed by homoserine kinase: kw2_1110.
5. O-Phospho-L-homoserine <=> L-Threonine. O-Phospho-L-homoserine + H2O <=> L-Threonine + Orthophosphate (R01466, EC 4.2.3.1). Catalysed by threonine synthase: thrC (kw2_2165).

Reaction sequence 7:
1. 3-Methyl-2-oxobutanoic acid + Acetyl-CoA <=> alpha-Isopropylmalate. alpha-Isopropylmalate + CoA <=> Acetyl-CoA + 3-Methyl-2-oxobutanoic acid + H2O (R01213, EC 2.3.3.13). Catalysed by 2-isopropylmalate synthase: leuA (kw2_1179).
2. alpha-Isopropylmalate <=> (2R,3S)-3-Isopropylmalate. alpha-Isopropylmalate <=> 2-Isopropylmaleate + H2O (R03968, EC 4.2.1.33). Catalysed by 3-isopropylmalate/(R)-2-methylmalate dehydratase large subunit: leuC (kw2_1181); 3-isopropylmalate/(R)-2-methylmalate dehydratase small subunit: leuD (kw2_1183). Then: (2R,3S)-3-Isopropylmalate <=> 2-Isopropylmaleate + H2O (R04001, EC 4.2.1.33). Catalysed by 3-isopropylmalate/(R)-2-methylmalate dehydratase large subunit: leuC; 3-isopropylmalate/(R)-2-methylmalate dehydratase small subunit: leuD.
3. (2R,3S)-3-Isopropylmalate => 4-Methyl-2-oxopentanoate. (2R,3S)-3-Isopropylmalate + NAD+ <=> (2S)-2-Isopropyl-3-oxosuccinate + NADH + H+ (R04426, EC 1.1.1.85). Catalysed by 3-isopropylmalate dehydrogenase: leuB (kw2_1180). Then: 4-Methyl-2-oxopentanoate + CO2 <=> (2S)-2-Isopropyl-3-oxosuccinate (R01652). Non-enzymatic.

Reaction sequence 8:
1. D-Glucose 1-phosphate <=> dTDP-glucose. dTTP + D-Glucose 1-phosphate <=> Diphosphate + dTDP-glucose (R02328, EC 2.7.7.24). Catalysed by glucose-1-phosphate thymidylyltransferase: rmlA (kw2_0187).
2. dTDP-glucose <=> dTDP-4-oxo-6-deoxy-D-glucose. dTDP-glucose <=> dTDP-4-oxo-6-deoxy-D-glucose + H2O (R06513, EC 4.2.1.46). Catalysed by dTDP-glucose 4,6-dehydratase: rmlB (kw2_0190).
3. dTDP-4-oxo-6-deoxy-D-glucose <=> dTDP-4-dehydro-beta-L-rhamnose (R06514, EC 5.1.3.13). Catalysed by dTDP-4-dehydrorhamnose 3,5-epimerase: rmlC (kw2_0188).
4. dTDP-4-dehydro-beta-L-rhamnose <=> dTDP-L-rhamnose. dTDP-L-rhamnose + NADP+ <=> dTDP-4-dehydro-beta-L-rhamnose + NADPH + H+ (R02777, EC 1.1.1.133). Catalysed by dTDP-4-dehydrorhamnose reductase: rmlD (kw2_0191).

Reaction sequence 9:
1. Dimethylallyl diphosphate + Isopentenyl diphosphate <=> Geranyl diphosphate. Dimethylallyl diphosphate + Isopentenyl diphosphate <=> Diphosphate + Geranyl diphosphate (R01658, EC 2.5.1.1). Catalysed by geranylgeranyl diphosphate synthase, type II: kw2_0830.
2. Geranyl diphosphate + Isopentenyl diphosphate <=> trans,trans-Farnesyl diphosphate. Geranyl diphosphate + Isopentenyl diphosphate <=> Diphosphate + trans,trans-Farnesyl diphosphate (R02003, EC 2.5.1.10). Catalysed by geranylgeranyl diphosphate synthase, type II: kw2_0830.
3. trans,trans-Farnesyl diphosphate + Isopentenyl diphosphate <=> Geranylgeranyl diphosphate. trans,trans-Farnesyl diphosphate + Isopentenyl diphosphate <=> Diphosphate + Geranylgeranyl diphosphate (R02061, EC 2.5.1.29). Catalysed by geranylgeranyl diphosphate synthase, type II: kw2_0830.

Reaction sequence 10:
1. L-Serine <=> O-Acetyl-L-serine. L-Serine + Acetyl-CoA <=> O-Acetyl-L-serine + CoA (R00586, EC 2.3.1.30). Catalysed by serine O-acetyltransferase: cysE (kw2_1910).
2. O-Acetyl-L-serine + Hydrogen sulfide <=> L-Cysteine. O-Acetyl-L-serine + Hydrogen sulfide <=> L-Cysteine + Acetate (R00897, EC 2.5.1.47). Catalysed by cysteine synthase: cysK1 (kw2_0488), cysK2 (kw2_0732).

Reaction sequence 11 (genes listed for only part of it):
1. L-Aspartate <=> 4-Phospho-L-aspartate. Reaction R00480 (kw2_0690), as in step 1 of reaction sequence 6.
2. 4-Phospho-L-aspartate <=> L-Aspartate 4-semialdehyde. Reaction R02291 (asd), as in step 2 of reaction sequence 6.
3. L-Aspartate 4-semialdehyde <=> (2S,4S)-4-Hydroxy-2,3,4,5-tetrahydrodipicolinate. L-Aspartate 4-semialdehyde + Pyruvate <=> (2S,4S)-4-Hydroxy-2,3,4,5-tetrahydrodipicolinate + H2O (R10147, EC 4.3.3.7). Catalysed by 4-hydroxy-tetrahydrodipicolinate synthase: dapA (kw2_1580).
4. (2S,4S)-4-Hydroxy-2,3,4,5-tetrahydrodipicolinate <=> 2,3,4,5-Tetrahydrodipicolinate. 2,3,4,5-Tetrahydrodipicolinate + NAD+ + H2O <=> (2S,4S)-4-Hydroxy-2,3,4,5-tetrahydrodipicolinate + NADH + H+ (R04198, EC 1.17.1.8). Catalysed by 4-hydroxy-tetrahydrodipicolinate reductase: dapB (kw2_1517). Alternatively: 2,3,4,5-Tetrahydrodipicolinate + NADP+ + H2O <=> (2S,4S)-4-Hydroxy-2,3,4,5-tetrahydrodipicolinate + NADPH + H+ (R04199, EC 1.17.1.8). Catalysed by 4-hydroxy-tetrahydrodipicolinate reductase: dapB.
5. 2,3,4,5-Tetrahydrodipicolinate <=> LL-2,6-Diaminoheptanedioate. Reaction R07613. No gene is listed for this step.
6. LL-2,6-Diaminoheptanedioate <=> meso-2,6-Diaminoheptanedioate. Reaction R02735. No gene is listed for this step.
7. meso-2,6-Diaminoheptanedioate <=> L-Lysine. meso-2,6-Diaminoheptanedioate <=> L-Lysine + CO2 (R00451, EC 4.1.1.20). Catalysed by diaminopimelate decarboxylase: lysA (kw2_1244).

Reaction sequence 12 (genes listed for only part of it):
1. Phosphoenolpyruvate + D-Erythrose 4-phosphate <=> 2-Dehydro-3-deoxy-D-arabino-heptonate 7-phosphate. Phosphoenolpyruvate + D-Erythrose 4-phosphate + H2O <=> 2-Dehydro-3-deoxy-D-arabino-heptonate 7-phosphate + Orthophosphate (R01826, EC 2.5.1.54). Catalysed by 3-deoxy-7-phosphoheptulonate synthase: kw2_0096, kw2_1206.
2. 2-Dehydro-3-deoxy-D-arabino-heptonate 7-phosphate <=> 3-Dehydroquinate. 2-Dehydro-3-deoxy-D-arabino-heptonate 7-phosphate <=> 3-Dehydroquinate + Orthophosphate (R03083, EC 4.2.3.4). Catalysed by 3-dehydroquinate synthase: aroB (kw2_1734).
3. 3-Dehydroquinate <=> 3-Dehydroshikimate. 3-Dehydroquinate <=> 3-Dehydroshikimate + H2O (R03084, EC 4.2.1.10). Catalysed by 3-dehydroquinate dehydratase I: aroD (kw2_1608).
4. 3-Dehydroshikimate <=> Shikimate. Reaction R02413. No gene is listed for this step.
5. Shikimate <=> Shikimate 3-phosphate. ATP + Shikimate <=> ADP + Shikimate 3-phosphate (R02412, EC 2.7.1.71). Catalysed by shikimate kinase: kw2_1720.
6. Shikimate 3-phosphate <=> 5-O-(1-Carboxyvinyl)-3-phosphoshikimate. Phosphoenolpyruvate + Shikimate 3-phosphate <=> Orthophosphate + 5-O-(1-Carboxyvinyl)-3-phosphoshikimate (R03460, EC 2.5.1.19). Catalysed by 3-phosphoshikimate 1-carboxyvinyltransferase: aroA (kw2_1721).
7. 5-O-(1-Carboxyvinyl)-3-phosphoshikimate <=> Chorismate. 5-O-(1-Carboxyvinyl)-3-phosphoshikimate <=> Chorismate + Orthophosphate (R01714, EC 4.2.3.5). Catalysed by chorismate synthase: aroC (kw2_1730).

Reaction sequence 13 (genes listed for only part of it):
1. Acetyl-CoA <=> Acetoacetyl-CoA. 2 Acetyl-CoA <=> CoA + Acetoacetyl-CoA (R00238, EC 2.3.1.9). Catalysed by acetyl-CoA C-acetyltransferase: kw2_1527, kw2_1762.
2. Acetoacetyl-CoA + Acetyl-CoA <=> (S)-3-Hydroxy-3-methylglutaryl-CoA. (S)-3-Hydroxy-3-methylglutaryl-CoA + CoA <=> Acetyl-CoA + H2O + Acetoacetyl-CoA (R01978, EC 2.3.3.10). Catalysed by hydroxymethylglutaryl-CoA synthase: kw2_1528.
3. (S)-3-Hydroxy-3-methylglutaryl-CoA <=> (R)-Mevalonate. Reaction R02082. No gene is listed for this step.
4. (R)-Mevalonate <=> (R)-5-Phosphomevalonate. ATP + (R)-Mevalonate <=> ADP + (R)-5-Phosphomevalonate (R02245, EC 2.7.1.36). Catalysed by mevalonate kinase: mvk (kw2_0406).
5. (R)-5-Phosphomevalonate <=> (R)-5-Diphosphomevalonate. ATP + (R)-5-Phosphomevalonate <=> ADP + (R)-5-Diphosphomevalonate (R03245, EC 2.7.4.2). Catalysed by phosphomevalonate kinase: kw2_0408.
6. (R)-5-Diphosphomevalonate <=> Isopentenyl diphosphate. ATP + (R)-5-Diphosphomevalonate <=> ADP + Orthophosphate + Isopentenyl diphosphate + CO2 (R01121, EC 4.1.1.33). Catalysed by diphosphomevalonate decarboxylase: mvaD (kw2_0407).
7. Isopentenyl diphosphate <=> Dimethylallyl diphosphate (R01123, EC 5.3.3.2). Catalysed by isopentenyl-diphosphate Delta-isomerase: fni (kw2_0409).

Reaction sequence 14 (genes listed for only part of it):
1. Ammonia <=> L-Glutamine. ATP + L-Glutamate + Ammonia <=> ADP + Orthophosphate + L-Glutamine (R00253, EC 6.3.1.2). Catalysed by glutamine synthetase: glnA (kw2_2266).
2. L-Glutamine <=> Carbamoyl phosphate. 2 ATP + L-Glutamine + HCO3- + H2O <=> 2 ADP + Orthophosphate + L-Glutamate + Carbamoyl phosphate (R00575, EC 6.3.5.5). Catalysed by carbamoyl-phosphate synthase large subunit: carB (kw2_1357); carbamoyl-phosphate synthase small subunit: carA (kw2_1561).
3. Carbamoyl phosphate <=> L-Citrulline. Carbamoyl phosphate + L-Ornithine <=> Orthophosphate + L-Citrulline (R01398, EC 2.1.3.3). Catalysed by ornithine carbamoyltransferase: argF1 (kw2_0751), argF2 (kw2_2088).
4. L-Citrulline <=> N-(L-Arginino)succinate. ATP + L-Citrulline + L-Aspartate <=> AMP + Diphosphate + N-(L-Arginino)succinate (R01954, EC 6.3.4.5). Catalysed by argininosuccinate synthase: argG (kw2_0112).
5. N-(L-Arginino)succinate <=> L-Arginine. N-(L-Arginino)succinate <=> Fumarate + L-Arginine (R01086, EC 4.3.2.1). Catalysed by argininosuccinate lyase: argH (kw2_0113).
6. L-Arginine <=> CO2 + Ammonia. Reaction R13308. No gene is listed for this step.

Reaction sequence 15:
1. Chorismate <=> Prephenate (R01715, EC 5.4.99.5). Catalysed by chorismate mutase: kw2_2263.
2. Prephenate <=> Phenylpyruvate. Prephenate <=> Phenylpyruvate + H2O + CO2 (R01373, EC 4.2.1.51). Catalysed by prephenate dehydratase: kw2_1719.
3. Phenylpyruvate <=> L-Phenylalanine. L-Phenylalanine + 2-Oxoglutarate <=> Phenylpyruvate + L-Glutamate (R00694, EC 2.6.1.9). Catalysed by histidinol-phosphate aminotransferase: hisC.

Reaction sequence 16 (genes listed for only part of it):
1. D-Glucose 1-phosphate <=> ADP-glucose. ATP + D-Glucose 1-phosphate <=> Diphosphate + ADP-glucose (R00948, EC 2.7.7.27). Catalysed by glucose-1-phosphate adenylyltransferase: glgC (kw2_0636), glgD (kw2_0637).
2. ADP-glucose <=> Amylose. ADP-glucose + Amylose <=> ADP + Amylose (R02421, EC 2.4.1.21). Catalysed by starch synthase: glgA (kw2_0638).
3. Amylose <=> Starch (R02110, EC 2.4.1.18). Catalysed by 1,4-alpha-glucan branching enzyme: glgB (kw2_0133).
4. Starch <=> Maltodextrin. Reaction R11261. No gene is listed for this step.
5. Maltodextrin <=> 1-alpha-D-[(1->4)-alpha-D-Glucosyl](n-1)-alpha-D-glucopyranoside. Reaction R01824. No gene is listed for this step.
6. 1-alpha-D-[(1->4)-alpha-D-Glucosyl](n-1)-alpha-D-glucopyranoside <=> alpha,alpha-Trehalose. Reaction R11256. No gene is listed for this step.

Further reactions:
- (S)-3-Hydroxy-3-methylglutaryl-CoA <=> (R)-Mevalonate. (R)-Mevalonate + CoA + 2 NAD+ <=> (S)-3-Hydroxy-3-methylglutaryl-CoA + 2 NADH + 2 H+ (R02081, EC 1.1.1.88). Catalysed by hydroxymethylglutaryl-CoA reductase: kw2_1526.
- Protoporphyrin <=> Heme. Protoporphyrin + Fe2+ <=> Heme + 2 H+ (R00310, EC 4.98.1.1). Catalysed by protoporphyrin/coproporphyrin ferrochelatase: hemH (kw2_1523).
- Glycine <=> L-Serine. 5,10-Methylenetetrahydrofolate + Glycine + H2O <=> Tetrahydrofolate + L-Serine (R00945, EC 2.1.2.1). Catalysed by glycine hydroxymethyltransferase: glyA (kw2_0554).
- Glycine <=> Ammonia. Glycine + Tetrahydrofolate + NAD+ <=> 5,10-Methylenetetrahydrofolate + Ammonia + CO2 + NADH + H+ (R01221, EC 1.4.1.27). Catalysed by dihydrolipoyl dehydrogenase: kw2_0046.
- 2-Methoxy-6-all-trans-polyprenyl-1,4-benzoquinol <=> 5-Methoxy-2-methyl-3-(all-trans-polyprenyl)benzene-1,4-diol. S-Adenosyl-L-methionine + 2-Methoxy-6-all-trans-polyprenyl-1,4-benzoquinol <=> S-Adenosyl-L-homocysteine + 5-Methoxy-2-methyl-3-(all-trans-polyprenyl)benzene-1,4-diol (R09737, EC 2.1.1.201). Catalysed by demethylmenaquinone methyltransferase / 2-methoxy-6-polyprenyl-1,4-benzoquinol methylase: menG.
- D-Fructose 6-phosphate <=> D-Mannose 6-phosphate. D-Mannose 6-phosphate <=> D-Fructose 6-phosphate (R00772, EC 5.3.1.8). Catalysed by mannose-6-phosphate isomerase: manA (kw2_0719).
- D-Glyceraldehyde 3-phosphate + Pyruvate <=> 1-Deoxy-D-xylulose 5-phosphate. Pyruvate + D-Glyceraldehyde 3-phosphate <=> 1-Deoxy-D-xylulose 5-phosphate + CO2 (R05636, EC 2.2.1.7). Catalysed by 1-deoxy-D-xylulose-5-phosphate synthase: dxs1 (kw2_1423), dxs2 (kw2_1640).
- Anthraniloyl-CoA <=> 2-Methylquinolin-4-ol. Anthraniloyl-CoA + 2 Malonyl-CoA <=> 2-Methylquinolin-4-ol + 3 CO2 + 3 CoA (R12049, EC 2.3.1.-). Catalysed by acyl carrier protein: acpP (kw2_0722).
- Indoleglycerol phosphate <=> Indole. Indoleglycerol phosphate <=> Indole + D-Glyceraldehyde 3-phosphate (R02340, EC 4.2.1.20). Catalysed by tryptophan synthase alpha chain: trpA; tryptophan synthase beta chain: trpB.
- L-Methionine <=> S-Adenosyl-L-methionine. Orthophosphate + Diphosphate + S-Adenosyl-L-methionine <=> ATP + L-Methionine + H2O (R00177, EC 2.5.1.6). Catalysed by S-adenosylmethionine synthetase: metK (kw2_1961).
- Acetyl-CoA + Oxaloacetate <=> Citrate. Citrate + CoA <=> Acetyl-CoA + H2O + Oxaloacetate (R00351, EC 2.3.3.1, 2.3.3.5). Catalysed by citrate synthase: kw2_0611.
- Citrate <=> cis-Aconitate. Citrate <=> cis-Aconitate + H2O (R01325, EC 4.2.1.3). Catalysed by aconitate hydratase: acnA (kw2_0612).
- cis-Aconitate <=> Isocitrate. Isocitrate <=> cis-Aconitate + H2O (R01900, EC 4.2.1.3). Catalysed by aconitate hydratase: acnA.
- 2-Dehydropantoate <=> (R)-Pantoate. (R)-Pantoate + NADP+ <=> 2-Dehydropantoate + NADPH + H+ (R02472, EC 1.1.1.169). Catalysed by 2-dehydropantoate 2-reductase: kw2_1309.
- L-Aspartate <=> beta-Alanine. L-Aspartate <=> beta-Alanine + CO2 (R00489, EC 4.1.1.15). Catalysed by glutamate decarboxylase: kw2_1250.
- L-Arogenate <=> L-Phenylalanine. L-Arogenate <=> L-Phenylalanine + H2O + CO2 (R00691, EC 4.2.1.51). Catalysed by prephenate dehydratase: kw2_1719.
- trans,trans-Farnesyl diphosphate <=> di-trans,poly-cis-Undecaprenyl diphosphate. trans,trans-Farnesyl diphosphate + 8 Isopentenyl diphosphate <=> di-trans,poly-cis-Undecaprenyl diphosphate + 8 Diphosphate (R06447, EC 2.5.1.31). Catalysed by undecaprenyl diphosphate synthase: uppS (kw2_2192).
- Acyl-carrier protein + Malonyl-CoA <=> Malonyl-[acyl-carrier protein]. Malonyl-CoA + Acyl-carrier protein <=> CoA + Malonyl-[acyl-carrier protein] (R01626, EC 2.3.1.39). Catalysed by [acyl-carrier-protein] S-malonyltransferase: fabD (kw2_0723).
- Acetyl-CoA <=> Malonyl-CoA. ATP + Acetyl-CoA + HCO3- <=> ADP + Orthophosphate + Malonyl-CoA (R00742, EC 6.4.1.2). Catalysed by acetyl-CoA carboxylase, biotin carboxylase subunit: accC (kw2_0728); acetyl-CoA carboxylase carboxyl transferase subunit alpha: accA (kw2_0730); acetyl-CoA carboxylase carboxyl transferase subunit beta: accD (kw2_0729); acetyl-CoA carboxylase biotin carboxyl carrier protein: accB (kw2_0726).

The pathway described above: Biosynthesis of secondary metabolites - Lactococcus cremoris subsp. cremoris KW2
KEGG pathway llw01110
Class: Pathway map
